One subsystem of Alcanivorax-pacificus (paromita98/RECONSTRUCTION-OF-GENOME-SCALE-METABOLIC-MODEL), a genome-scale metabolic model of Isoalcanivorax pacificus: 16 reactions and 6 genes.

- Homocysteine + 5-Methyltetrahydrofolate -> L-Methionine + Tetrahydrofolate in the cytosol. 5-Methyltetrahydrofolate:L-homocysteine S-methyltransferase (EC 2.1.1.13), encoded by NZ_CP004387_1_2038803_2035222. KEGG R00946; MetaNetX MNXR101481.
- NAD + Tetrahydrofolate <-> H+ + NADH + Dihydrofolate in the cytosol. 5,6,7,8-Tetrahydrofolate:NAD+ oxidoreductase (EC 1.5.1.3, 1.5.1.4), encoded by NZ_CP004387_1_239474_240655. KEGG R00936; MetaNetX MNXR97402.
- NADP + Tetrahydrofolate <-> H+ + NADPH + Dihydrofolate in the cytosol. 5,6,7,8-Tetrahydrofolate:NADP+ oxidoreductase (EC 1.5.1.3, 1.5.1.4), encoded by NZ_CP004387_1_239474_240655. KEGG R00939; MetaNetX MNXR97401.
- NAD + Dihydrofolate <-> H+ + NADH + Folate in the cytosol. Dihydrofolate:NAD+ oxidoreductase (EC 1.5.1.3, 1.5.1.4), encoded by NZ_CP004387_1_239474_240655. KEGG R02235; MetaNetX MNXR97399.
- H+ + NADPH + Folate -> NADP + Dihydrofolate in the cytosol. Dihydrofolate:NADP+ oxidoreductase (EC 1.5.1.3, 1.5.1.4), encoded by NZ_CP004387_1_239474_240655. KEGG R02236; MetaNetX MNXR97400.
- 2 H+ + 2 NADPH + Folate -> 2 NADP + Tetrahydrofolate in the cytosol. 5,6,7,8-tetrahydrofolate:NADP+ oxidoreductase (EC 1.5.1.3, 1.5.1.4), encoded by NZ_CP004387_1_239474_240655. KEGG R00940; MetaNetX MNXR104810.
- ATP + Formate + Tetrahydrofolate -> Phosphate + ADP + 10-Formyltetrahydrofolate in the cytosol. Formate:tetrahydrofolate ligase (ADP-forming) (EC 6.3.4.3), no gene assigned. KEGG R00943; MetaNetX MNXR99672.
- H2O + 5-10-Methenyltetrahydrofolate <-> H+ + 10-Formyltetrahydrofolate in the cytosol. 5,10-Methenyltetrahydrofolate 5-hydrolase(decyclizing) (EC 3.5.4.9), encoded by NZ_CP004387_1_2198625_2199458. KEGG R01655; MetaNetX MNXR101748.
- H2O + Glycine + 5-10-Methylenetetrahydrofolate <-> L-Serine + Tetrahydrofolate in the cytosol. 5,10-Methylenetetrahydrofolate:glycine hydroxymethyltransferase (EC 2.1.2.1), encoded by NZ_CP004387_1_3508353_3507109. KEGG R00945; MetaNetX MNXR100142.
- L-Serine + H4MPT -> H2O + Glycine + 5,10-Methylenetetrahydromethanopterin in the cytosol. 5,10-methylenetetrahydromethanopterin:glycine hydroxymethyltransferase (EC 2.1.2.1), encoded by NZ_CP004387_1_3508353_3507109.
- 5-10-Methylenetetrahydrofolate + dUMP + FMNH2 <-> H+ + FMN + Tetrahydrofolate + dTMP in the cytosol. TMDSf (EC 2.1.1.45), encoded by NZ_CP004387_1_239327_240157.
- 2 H+ + 2 NADH + Folate -> 2 NAD + Tetrahydrofolate in the cytosol. 5,6,7,8-Tetrahydrofolate:NAD+ oxidoreductase (EC 1.5.1.3, 1.5.1.4), encoded by NZ_CP004387_1_239474_240655. KEGG R00937; MetaNetX MNXR104809.
- NADP + 5-10-Methylenetetrahydrofolate <-> NADPH + 5-10-Methenyltetrahydrofolate in the cytosol. 5,10-methylenetetrahydrofolate:NADP+ oxidoreductase (EC 1.5.1.5), encoded by NZ_CP004387_1_2198625_2199458. KEGG R01220; MetaNetX MNXR101749.
- 5-10-Methylenetetrahydrofolate + dUMP -> Dihydrofolate + dTMP in the cytosol. 5,10-Methylenetetrahydrofolate:dUMP C-methyltransferase (EC 2.1.1.45), encoded by NZ_CP004387_1_239327_240157. KEGG R02101; MetaNetX MNXR104889.
- ATP + 5-Formyltetrahydrofolate -> Phosphate + ADP + 5-10-Methenyltetrahydrofolate in the cytosol. 5-Formyltetrahydrofolate cyclo-ligase (ADP-forming) (EC 6.3.3.2), no gene assigned. KEGG R02301; MetaNetX MNXR99668.
- 5-Methyltetrahydropteroyltri-L-glutamate + Selenohomocysteine <-> Tetrahydropteroyltri-L-glutamate + Selenomethionine in the cytosol. 5-methyltetrahydropteroyltri-L-glutamate:L-selenohomocysteine Se-methyltransferase (EC 2.1.1.14), encoded by NZ_CP004387_1_1457888_1455609 or NZ_CP004387_1_2038803_2035222.

Genes: NZ_CP004387_1_239474_240655, NZ_CP004387_1_3508353_3507109, NZ_CP004387_1_2038803_2035222, NZ_CP004387_1_2198625_2199458, NZ_CP004387_1_239327_240157, NZ_CP004387_1_1457888_1455609

Subsystem: folate transformations II